AGORA2 Enterococcus faecalis SF21521: Aminosugar metabolism
Organism: Enterococcus faecalis SF21521
12 reactions and 15 genes.

reaction | equation | compartment | EC | gene rule | PMID
ACGAMK: N-Acetylglucosamine Kinase | N-acetyl-D-glucosamine + ATP => N-acetyl-D-glucosamine 6-phosphate(2-) + ADP + H+ | cytosol | 2.7.1.59 | - | -
AGDC: N-Acetylglucosamine-6-Phosphate Deacetylase | N-acetyl-D-glucosamine 6-phosphate(2-) + H2O => Acetate + D-Glucosamine 6-phosphate | cytosol | 3.5.1.25 | UMU_RS09295 | -
G6PDA: Glucosamine-6-Phosphate Deaminase | D-Glucosamine 6-phosphate + H2O => D-Fructose 6-phosphate + Ammonium | cytosol | 3.5.99.6 | UMU_RS04760 or UMU_RS04835 | -
GF6PTA: Glutamine-Fructose-6-Phosphate Transaminase | D-Fructose 6-phosphate + L-glutamine => D-Glucosamine 6-phosphate + L-glutamate | cytosol | 2.6.1.16 | 1158668.3.1715.peg | -
AMANAPEr: N-acetylmannosamine 6-phosphate epimerase | N-acetyl-D-mannosamine 6-phosphate(2-) <=> N-acetyl-D-glucosamine 6-phosphate(2-) | cytosol | 5.1.3.9 | UMU_RS05295 | -
UAGDP: UDP-N-Acetylglucosamine Diphosphorylase | N-Acetyl-D-glucosamine 1-phosphate + H+ + UTP => Diphosphate + UDP-N-acetyl-alpha-D-glucosamine(2-) | cytosol | 2.7.7.23 | 1158668.3.2827_5_4.peg | -
UAG2E: UDP-N-acetylglucosamine 2-epimerase | UDP-N-acetyl-alpha-D-glucosamine(2-) <=> UDP-N-acetyl-D-mannosamine | cytosol | 5.1.3.14 | UMU_RS16035 | -
UACMAMAT: beta-1,4-N-acetylmannosaminyltransferase | UDP-N-acetyl-D-mannosamine + Undecaprenyl diphospho N-acetyl-glucosamine <=> N-Acetyl-beta-D-mannosaminyl-1,4-N-acetyl-D- glucosaminyldiphosphoundecaprenol + H+ + UDP | cytosol | 2.4.1.187 | UMU_RS08610 | -
UAG2EMA: UDP-N-acetyl-D-glucosamine 2-epimerase (Hydrolysis) | H2O + UDP-N-acetyl-alpha-D-glucosamine(2-) <=> N-acetyl-D-mannosamine + H+ + UDP | cytosol | 3.2.1.183, 5.1.3.14, 5.1.3.7 | UMU_RS16035 | -
UAG4E: UDP-N-Acetylglucosamine 4-Epimerase | UDP-N-acetyl-alpha-D-glucosamine(2-) <=> UDP-N-acetyl-D-galactosamine(2-) | cytosol | 5.1.3.7 | UMU_RS15355 or UMU_RS08095 or UMU_RS05615 or UMU_RS12655 | -
UAGCVT_r: UDP-N-acetylglucosamine 1-carboxyvinyltransferase (EC 2.5.1.7) | Phosphoenolpyruvate + UDP-N-acetyl-alpha-D-glucosamine(2-) <=> phosphate + UDP-N-acetyl-3-O-(1-carboxyvinyl)-D-glucosamine | cytosol | 2.5.1.7 | UMU_RS08590 or UMU_RS14495 | -
UDPGALM: UDPgalactopyranose mutase | UDP-D-galactose(2-) => UDP-D-galacto-1,4-furanose | cytosol | 5.4.99.9 | UMU_RS13925 | -

Genes: UMU_RS09295, UMU_RS05295, UMU_RS04760, UMU_RS04835, 1158668.3.1715.peg, UMU_RS08610, UMU_RS16035, UMU_RS15355, UMU_RS08095, UMU_RS05615, UMU_RS12655, UMU_RS08590, UMU_RS14495, 1158668.3.2827_5_4.peg, UMU_RS13925